Lipopolysaccharide Biosynthesis / Recycling in Bdellovibrio bacteriovorus W
Subsystem of EMBL GEMs Bdellovibrio bacteriovorus W, a genome-scale metabolic model of Bdellovibrio bacteriovorus W. It holds 47 reactions and 20 genes.
The model file names no subsystems; reactions are grouped by the subsystem or pathway that their identifiers have in BiGG, VMH, KEGG or MetaCyc, so a group may be only a fragment of its pathway.

1. 3-deoxy -D-manno-octulosonic -acid 8-phosphate synthase, EC 2.5.1.55
   D-Arabinose 5-phosphate + H2O + Phosphoenolpyruvate → 3-Deoxy-D-manno-octulosonate 8-phosphate + Phosphate  (cytosol)
   Genes: WP_025308015.1

2. 3-deoxy-manno-octulosonate-8-phosphatase, EC 3.1.3.45
   H2O + 3-Deoxy-D-manno-octulosonate 8-phosphate → 3-Deoxy-D-manno-2-octulosonate + Phosphate  (cytosol)
   Genes: WP_025307338.1

3. 3-deoxy-manno-octulosonate cytidylyltransferase, EC 2.7.7.38
   CTP + 3-Deoxy-D-manno-2-octulosonate → CMP-3-deoxy-D-manno-octulosonate + Diphosphate  (cytosol)
   Genes: WP_025307334.1

4. 3-deoxy-D-manno-octulosonic acid transferase, EC 2.4.99.12
   CMP-3-deoxy-D-manno-octulosonate + 2,3,2'3'-Tetrakis(beta-hydroxymyristoyl)-D-glucosaminyl-1,6-beta-D-glucosamine 1,4'-bisphosphate → CMP + H+ + KDO-lipid IV(A)  (cytosol)
   Genes: WP_038446528.1

5. 3-deoxy-D-manno-octulosonic acid transferase, EC 2.4.99.13
   CMP-3-deoxy-D-manno-octulosonate + KDO-lipid IV(A) → CMP + H+ + KDO(2)-lipid IV(A)  (cytosol)
   Genes: WP_038446528.1

6. Endotoxin Synthesis (lauroyl transferase), EC 2.3.1.241
   Dodecanoyl-ACP (n-C12:0ACP) + KDO(2)-lipid IV(A) → Acyl carrier protein + KDO(2)-lipid IV(A) with laurate  (cytosol)
   Genes: WP_025307773.1

7. UDP-N-acetylglucosamine acyltransferase, EC 2.3.1.129
   (R)-3-Hydroxytetradecanoyl-[acyl-carrier protein] + UDP-N-acetyl-D-glucosamine ⇌ Acyl carrier protein + UDP-3-O-(3-hydroxytetradecanoyl)-N-acetylglucosamine  (cytosol)
   Genes: WP_025307769.1

8. UDP-2-N-acetylglucose-2,3-diamine acyltransferase
   (R)-3-Hydroxytetradecanoyl-[acyl-carrier protein] + UDP-2-N-acetylglucose-2,3-diamine ⇌ Acyl carrier protein + H+ + UDP-3-N-(3-hydroxytetradecanoyl)-2-N-acetylglucosediamine  (cytosol)
   Genes: WP_025307769.1

9. UDP-3-N-2-N-acetylglucosediamine deacetylase
   H2O + UDP-3-N-(3-hydroxytetradecanoyl)-2-N-acetylglucosediamine → Acetate + UDP-3-N-(3-hydroxytetradecanoyl)-glucose-2,3-diamine  (cytosol)

10. UDP-3-N-(3-hydroxymyristoyl)glucosediamine 2-N-acyltransferase
   (R)-3-Hydroxytetradecanoyl-[acyl-carrier protein] + UDP-3-N-(3-hydroxytetradecanoyl)-glucose-2,3-diamine → Acyl carrier protein + H+ + UDP-2,3-bis(3-hydroxytetradecanoyl)glucosediamine  (cytosol)
   Genes: WP_025307428.1

11. Lipid A disaccaride synthase (glucosediaminyl)
   2,3-Bis(3-hydroxytetradecanoyl)-beta-D-glucosediamine 1-phosphate + UDP-2,3-bis(3-hydroxytetradecanoyl)glucosediamine → H+ + UDP + Lipid A Disaccharide (glucosediaminyl)  (cytosol)
   Genes: WP_025307771.1

12. Tetraacyldisaccharide 4'kinase (glucosediaminyl)
   ATP + Lipid A Disaccharide (glucosediaminyl) → ADP + H+ + 2,3,2'3'-Tetrakis(beta-hydroxymyristoyl)-D-glucosaminyl-1,6-beta-D-glucosediaminyl 1,4'-bisphosphate  (cytosol)
   Genes: WP_025307772.1

13. 3-deoxy-D-manno-octulosonic acid transferase (glucosediaminyl)
   CMP-3-deoxy-D-manno-octulosonate + 2,3,2'3'-Tetrakis(beta-hydroxymyristoyl)-D-glucosaminyl-1,6-beta-D-glucosediaminyl 1,4'-bisphosphate → CMP + H+ + KDO-lipid IV(A) (glucosediaminyl)  (cytosol)
   Genes: WP_038446528.1

14. 3-deoxy-D-manno-octulosonic acid transferase (glucosediaminyl)
   CMP-3-deoxy-D-manno-octulosonate + KDO-lipid IV(A) (glucosediaminyl) → CMP + H+ + KDO(2)-lipid IV(A) (glucosediaminyl)  (cytosol)
   Genes: WP_038446528.1

15. Endotoxin Synthesis (lauroyl transferase) (glucosediaminyl)
   Dodecanoyl-ACP (n-C12:0ACP) + KDO(2)-lipid IV(A) (glucosediaminyl) → Acyl carrier protein + KDO(2)-lipid IV(A) with laurate (glucosediaminyl)  (cytosol)
   Genes: WP_025307773.1

16. Endotoxin Synthesis (myristoyl transferase) (glucosediaminyl)
   Myristoyl-ACP (n-C14:0ACP) + KDO(2)-lipid IV(A) with laurate (glucosediaminyl) → Acyl carrier protein + KDO(2)-lipid (A) (glucosediaminyl)  (cytosol)

17. Heptosyltransferase I (LPS core synthesis) (glucosediaminyl)
   ADP-L-glycero-D-manno-heptose + KDO(2)-lipid (A) (glucosediaminyl) → ADP + H+ + Heptosyl-kdo2-lipidA (glucosediaminyl)  (cytosol)

18. Heptosyltransferase II (LPS core synthesis) (glucosediaminyl)
   ADP-L-glycero-D-manno-heptose + Heptosyl-kdo2-lipidA (glucosediaminyl) → ADP + H+ + Heptosyl-heptosyl-kdo2-lipidA (glucosediaminyl)  (cytosol)
   Genes: WP_025307776.1

19. Glucosyltransferase (LPS core synthesis) (glucosediamine) (glucosyl-(1->4Hep1)-heptosyl-(1->3)-heptosyl-(1->5)-kdo2-lipidA)
   UDPglucose + Heptosyl-heptosyl-kdo2-lipidA (glucosediaminyl) → H+ + UDP + Glucosyl-heptosyl-heptosyl-kdo2-lipidA (glucosediamine)  (cytosol)

20. Heptosyltransferase (LPS core synthesis) (glucosediamine) (heptosyl-(1->3Hep2)-glucosyl-(1->4Hep1)-heptosyl-(1->3)-heptosyl-(1->5)-kdo2-lipidA)
   ADP-L-glycero-D-manno-heptose + Glucosyl-heptosyl-heptosyl-kdo2-lipidA (glucosediamine) → ADP + H+ + Heptosyl-glucosyl-heptosyl-heptosyl-kdo2-lipidA (glucosediamine)  (cytosol)

21. Geobacter metallireucens modelified lipid A transport via ABC system (periplasm)
   ATP [cytosol] + H2O [cytosol] + Heptosyl-glucosyl-heptosyl-heptosyl-kdo2-lipidA (glucosediamine) [cytosol] → ADP [cytosol] + H+ [cytosol] + Phosphate [cytosol] + Heptosyl-glucosyl-heptosyl-heptosyl-kdo2-lipidA (glucosediamine) [periplasm]
   Genes: WP_025309384.1

22. 4-amino-4-deoxy-L-arabinotransferase (LPS lipid A modification, periplasmic face of membrane))
   Undecaprenyl phosphate-4-amino-4-deoxy-L-arabinose + Heptosyl-glucosyl-heptosyl-heptosyl-kdo2-lipidA (glucosediamine) → Undecaprenyl phosphate + 4-Amino-4-deoxy-L-arabinose modified core oligosaccharide lipid A (G. metallireducens, variant 2)  (periplasm)

23. G. metallireducens core lipid A transport via ABC system (periplasm to extracellular)
   ATP [cytosol] + H2O [cytosol] + 4-Amino-4-deoxy-L-arabinose modified core oligosaccharide lipid A (G. metallireducens, variant 2) [periplasm] → ADP [cytosol] + H+ [cytosol] + Phosphate [cytosol] + 4-Amino-4-deoxy-L-arabinose modified core oligosaccharide lipid A (G. metallireducens, variant 2) [extracellular space]

24. Undecaprenyl phosphate transport (cytoplasm to periplasm)
   Undecaprenyl phosphate [periplasm] → Undecaprenyl phosphate [cytosol]

25. Galactosyltransferase LPS O antigen biosynthesis
   Undecaprenyl phosphate + UDPgalactose → UMP + Undecaprenyl-diphosphate-galactose  (cytosol)

26. Rhamnosyl transferase LPS O antigen biosynthesis
   DTDP-L-rhamnose + Undecaprenyl-diphosphate-galactose → DTDP + H+ + Undecaprenyl-diphosphate-galactose-rhamnose  (cytosol)

27. Mannosyl transferase LPS O antigen biosynthesis
   GDP-D-mannose + Undecaprenyl-diphosphate-galactose-rhamnose → GDP + H+ + Undecaprenyl-diphosphate-galactose-rhamnose-mannose  (cytosol)

28. Abequosyl transferase LPS O antigen biosynthesis
   Undecaprenyl-diphosphate-galactose-rhamnose-mannose + CDP-abequose → CDP + H+ + Undecaprenyl diphosphate galactose-rhamnose-mannose-abequose  (cytosol)

29. UDP-N-2,N-3-di-(3-hydroxyacyl)glucosediamine pyrophosphatase
   H2O + UDP-2,3-bis(3-hydroxytetradecanoyl)glucosediamine → 2 H+ + UMP + 2,3-Bis(3-hydroxytetradecanoyl)-beta-D-glucosediamine 1-phosphate  (cytosol)
   Genes: WP_025309014.1

30. UDP-3-O-acetylglucosamine deacetylase, EC 3.5.1.108
   H2O + UDP-3-O-(3-hydroxytetradecanoyl)-N-acetylglucosamine → Acetate + UDP-3-O-(3-hydroxytetradecanoyl)-D-glucosamine  (cytosol)
   Genes: WP_025308534.1

31. UDP-3-O-(3-hydroxymyristoyl)glucosamine acyltransferase, EC 2.3.1.191
   (R)-3-Hydroxytetradecanoyl-[acyl-carrier protein] + UDP-3-O-(3-hydroxytetradecanoyl)-D-glucosamine → Acyl carrier protein + H+ + UDP-2,3-bis(3-hydroxytetradecanoyl)glucosamine  (cytosol)
   Genes: WP_025307428.1

32. Lipid A disaccaride synthase, EC 2.4.1.182
   2,3-Bis(3-hydroxytetradecanoyl)-beta-D-glucosaminyl 1-phosphate + UDP-2,3-bis(3-hydroxytetradecanoyl)glucosamine → H+ + Lipid A Disaccharide + UDP  (cytosol)
   Genes: WP_025307771.1

33. Tetraacyldisaccharide 4'kinase, EC 2.7.1.130
   ATP + Lipid A Disaccharide → ADP + H+ + 2,3,2'3'-Tetrakis(beta-hydroxymyristoyl)-D-glucosaminyl-1,6-beta-D-glucosamine 1,4'-bisphosphate  (cytosol)
   Genes: WP_025307772.1

34. UDP-sugar hydrolase, EC 3.6.1.54
   H2O + UDP-2,3-bis(3-hydroxytetradecanoyl)glucosamine → 2 H+ + 2,3-Bis(3-hydroxytetradecanoyl)-beta-D-glucosaminyl 1-phosphate + UMP  (cytosol)
   Genes: WP_025309014.1

35. Endotoxin Synthesis (myristoyl transferase), EC 2.3.1.243
   KDO(2)-lipid IV(A) with laurate + Myristoyl-ACP (n-C14:0ACP) → Acyl carrier protein + KDO(2)-lipid (A)  (cytosol)

36. Lipid A transport via ABC system (periplasm)
   ATP [cytosol] + H2O [cytosol] + KDO(2)-lipid (A) [cytosol] → ADP [cytosol] + H+ [cytosol] + Phosphate [cytosol] + KDO(2)-lipid (A) [periplasm]
   Genes: WP_025309384.1 or WP_038447460.1

37. Lipid A transport via vector (periplasm to extracellular)
   KDO(2)-lipid (A) [periplasm] → KDO(2)-lipid (A) [extracellular space]

38. Sedoheptulose 7-phosphate isomerase, EC 5.3.1.28
   Sedoheptulose 7-phosphate → D-Glycero-D-manno-heptose 7-phosphate  (cytosol)

39. D-glycero-D-manno-heptose 7-phosphate kinase
   ATP + D-Glycero-D-manno-heptose 7-phosphate → ADP + D-Glycero-D-manno-heptose 1,7-bisphosphate + H+  (cytosol)
   Genes: WP_025307285.1 or WP_025308597.1

40. D-glycero-D-manno-heptose 1,7-bisphosphate phosphatase
   D-Glycero-D-manno-heptose 1,7-bisphosphate + H2O → D-Glycero-D-manno-heptose 1-phosphate + Phosphate  (cytosol)
   Genes: WP_025308845.1

41. D-glycero-D-manno-hepose 1-phosphate adenyltransferase, EC 2.7.7.70
   ATP + D-Glycero-D-manno-heptose 1-phosphate + H+ → ADP-D-glycero-D-manno-heptose + Diphosphate  (cytosol)
   Genes: WP_025307285.1 or WP_025308597.1

42. ADP-D-glycero-D-manno-heptose epimerase, EC 5.1.3.20
   ADP-D-glycero-D-manno-heptose → ADP-L-glycero-D-manno-heptose  (cytosol)
   Genes: WP_025309260.1

43. UDP-N-acetylglucosamine 3-dehydrogenase, NAD-dependent
   Nicotinamide adenine dinucleotide + UDP-N-acetyl-D-glucosamine ⇌ H+ + Nicotinamide adenine dinucleotide - reduced + UDP-2-acetamido-2-deoxy-alpha-D-ribo-hexopyranos-3-ulose  (cytosol)
   Genes: WP_025307770.1

44. UDP-2-acetamido-2-deoxy-alpha-D-ribo-hexopyranos-3-ulose 3-aminotransferase
   L-Glutamate + UDP-2-acetamido-2-deoxy-alpha-D-ribo-hexopyranos-3-ulose ⇌ 2-Oxoglutarate + UDP-2-N-acetylglucose-2,3-diamine  (cytosol)
   Genes: WP_038447105.1

45. UDP-4''-ketopentose:UDP-4-amino-4-deoxy-L-arabinose aminotransferase, EC 2.6.1.87
   L-Glutamate + UDP-4-keto-pyranose ⇌ 2-Oxoglutarate + Uridine 5''-diphospho-{beta}-4-deoxy-4-amino-L-arabinose  (cytosol)

46. UDP-glucuronate C-4'' decarboxylase, EC 1.1.1.305
   Nicotinamide adenine dinucleotide + UDP-D-glucuronate → CO2 + Nicotinamide adenine dinucleotide - reduced + UDP-4-keto-pyranose  (cytosol)

47. Transport (cytoplasm to periplasm)
   Undecaprenyl phosphate-4-amino-4-deoxy-L-arabinose [cytosol] → Undecaprenyl phosphate-4-amino-4-deoxy-L-arabinose [periplasm]

Genes: WP_025309260.1, WP_025307773.1, WP_025309384.1, WP_025307285.1, WP_025308597.1, WP_025308845.1, WP_025307776.1, WP_025307334.1, WP_025307338.1, WP_025308015.1, WP_038447460.1, WP_025307771.1, WP_038446528.1, WP_025307772.1, WP_025307428.1, WP_025307770.1, WP_038447105.1, WP_025307769.1, WP_025308534.1, WP_025309014.1